Chloroalkane and chloroalkene degradation in Desulfurococcus mucosus (strain ATCC 35584 / DSM 2162 / JCM 9187 / O7/1)
Subsystem of Path2Models BMID000000141869, a genome-scale metabolic model of Desulfurococcus mucosus (strain ATCC 35584 / DSM 2162 / JCM 9187 / O7/1). It holds 2 reactions and 1 gene.
The model assigns no subsystems; reactions are grouped by the KEGG pathway of their KEGG reaction, so a group may be only a fragment of its pathway. Arrows are two-way because the pipeline did not curate directions.

reaction | equation | compartment | EC | gene rule | PMID
MNXR15972_i: trans-3-Chloro-2-propene-1-ol:NAD+ oxidoreductase | H(+) + NADH(2-) + trans-3-Chloroallyl aldehyde <-> 3-chloroprop-2-en-1-ol + NAD(+) | intracellular | 1.1.1.1 | DESMU_RS05770 [Desmu_1135] | -
MNXR15973_i: cis-3-chloro-2-propene-1-ol:NAD+ oxidoreductase | H(+) + NADH(2-) + cis-3-Chloroallyl aldehyde <-> cis-3-chloroprop-2-en-1-ol + NAD(+) | intracellular | 1.1.1.1 | DESMU_RS05770 [Desmu_1135] | -